Tyrosine Biosynthesis (PW327586)

Organism: Kluyvera ascorbata ATCC 33433
Category: Metabolic
Propagated by homology from PW000806

Description:
Tyrosine is one of the amino acid used in protein synthesis. The tyrosine biosynthesis pathways is connected with the chorismate biosynthesis pathway. Chorismate biosynthesis produce the chorismate, which can further be converted to prephenate by T-protein. Combined with cofactor, NAD, prephenate has been further converted to 4-Hydroxyphenylpyruvic acid by T-protein with generated NADH and carbon dioxide. Tyrosine aminotransferase catalyzes 4-Hydroxyphenylpyruvic acid to tyrosine, and also converts glutamic acid to oxoglutaric acid. Tyrosine will be further catalyzed into various molecules such as 2-iminoacetate, p-Cresol, 5'Deoxyadenosine and L-Methionine; or it will be exported from cell via the lysine exporter.